One subsystem of akk_GCF_023516715.1 (Zhangjyfree/fast-mic-manuscript), a genome-scale metabolic model of an organism or community that the file does not name: 3 reactions and 2 genes.

- H2O + Glycerone-phosphate => Phosphate + Glycerone in the cytosol. Glycerone phosphate phosphohydrolase (alkaline optimum) (EC 3.1.3.1), no gene assigned. KEGG R01010; MetaNetX MNXR95764.
- H2O + Thiamine phosphate => Phosphate + Thiamin in the cytosol. thiamin monophosphate phosphohydrolase (EC 3.1.3.100), encoded by NZ_JAMGSI010000001_1_405 or NZ_JAMGSI010000002_1_920. KEGG R02135; MetaNetX MNXR104823.
- H2O + 4-Nitrophenyl phosphate => Phosphate + PNP in the cytosol. 4-Nitrophenyl phosphate phosphohydrolase (EC 3.1.3.1), no gene assigned. KEGG R03024; MetaNetX MNXR107896.

Subsystem: phosphate acquisition